EMBL GEMs Kluyvera cryocrescens NBRC 102467: Sulfur metabolism
Organism: Kluyvera cryocrescens NBRC 102467
4 reactions and 5 genes.
The model file names no subsystems; reactions are grouped by the subsystem or pathway that their identifiers have in BiGG, VMH, KEGG or MetaCyc, so a group may be only a fragment of its pathway.

- Reduced FMN + O2 + Taurine → Aminoacetaldehyde + FMN + H+ + H2O + Sulfite in the cytosol. FMNH2 dependent monooxygenase, encoded by ssuD.
- Aminoacetaldehyde + H2O + Nicotinamide adenine dinucleotide → Glycine + 2 H+ + Nicotinamide adenine dinucleotide - reduced in the cytosol. Aminoacetaldehyde oxidation, encoded by exaC or KCR01S_RS11345.
- 5 H+ + 3 Nicotinamide adenine dinucleotide phosphate - reduced + Sulfite → 3 H2O + Hydrogen sulfide + 3 Nicotinamide adenine dinucleotide phosphate in the cytosol. Sulfite reductase (NADPH2) (EC 1.8.1.2), encoded by cysJ and cysI.
- 2 Reduced glutathione + Thiosulfate ⇌ Oxidized glutathione + Hydrogen sulfide + Sulfite in the cytosol. Thiosulfate Reductase (EC 2.8.1.3), no gene assigned.

Genes: exaC, KCR01S_RS11345, ssuD, cysJ, cysI